A KEGG organism pathway
Organism: Streptomyces chromofuscus (Prokaryotes > Bacteria > Actinomycetota > Streptomyces)
The steps and any description are KEGG's general ones. This genome's genes are matched to them by orthology.
Only part of this genome's gene assignments is listed here. (part 1 of 3)

[Reaction sequence 1]
1. Pyruvate <=> (S)-2-Acetolactate. (S)-2-Acetolactate + CO2 <=> 2 Pyruvate (R00226, EC 2.2.1.6). Catalysed by acetolactate synthase I/II/III large subunit: IPT68_13510, IPT68_26140; acetolactate synthase I/III small subunit: ilvN (IPT68_26145).
2. (S)-2-Acetolactate <=> 3-Hydroxy-3-methyl-2-oxobutanoic acid (R05071, EC 1.1.1.86). Catalysed by ketol-acid reductoisomerase: ilvC (IPT68_26150).
3. 3-Hydroxy-3-methyl-2-oxobutanoic acid <=> (R)-2,3-Dihydroxy-3-methylbutanoate. (R)-2,3-Dihydroxy-3-methylbutanoate + NADP+ <=> 3-Hydroxy-3-methyl-2-oxobutanoic acid + NADPH + H+ (R04440, EC 1.1.1.86). Catalysed by ketol-acid reductoisomerase: ilvC.
- Alternative to steps 2-3: (S)-2-Acetolactate => (R)-2,3-Dihydroxy-3-methylbutanoate. (R)-2,3-Dihydroxy-3-methylbutanoate + NADP+ <=> (S)-2-Acetolactate + NADPH + H+ (R04439, EC 1.1.1.86). Catalysed by ketol-acid reductoisomerase: ilvC.
4. (R)-2,3-Dihydroxy-3-methylbutanoate <=> 3-Methyl-2-oxobutanoic acid. (R)-2,3-Dihydroxy-3-methylbutanoate <=> 3-Methyl-2-oxobutanoic acid + H2O (R04441, EC 4.2.1.9). Catalysed by dihydroxy-acid dehydratase: ilvD (IPT68_20525).
5. 3-Methyl-2-oxobutanoic acid <=> L-Valine. L-Valine + 2-Oxoglutarate <=> 3-Methyl-2-oxobutanoic acid + L-Glutamate (R01214, EC 2.6.1.42). Catalysed by branched-chain amino acid aminotransferase: IPT68_06765, IPT68_26195.
6. New starting compound: 2-Oxobutanoate <=> (S)-2-Aceto-2-hydroxybutanoate. Pyruvate + 2-Oxobutanoate <=> (S)-2-Aceto-2-hydroxybutanoate + CO2 (R08648, EC 2.2.1.6). Catalysed by acetolactate synthase I/II/III large subunit: IPT68_13510, IPT68_26140; acetolactate synthase I/III small subunit: ilvN.
7. (S)-2-Aceto-2-hydroxybutanoate <=> (R)-3-Hydroxy-3-methyl-2-oxopentanoate (R05069, EC 1.1.1.86). Catalysed by ketol-acid reductoisomerase: ilvC.
8. (R)-3-Hydroxy-3-methyl-2-oxopentanoate <=> (R)-2,3-Dihydroxy-3-methylpentanoate. (R)-2,3-Dihydroxy-3-methylpentanoate + NADP+ <=> (R)-3-Hydroxy-3-methyl-2-oxopentanoate + NADPH + H+ (R05068, EC 1.1.1.86). Catalysed by ketol-acid reductoisomerase: ilvC.
9. (R)-2,3-Dihydroxy-3-methylpentanoate <=> (S)-3-Methyl-2-oxopentanoic acid. (R)-2,3-Dihydroxy-3-methylpentanoate <=> (S)-3-Methyl-2-oxopentanoic acid + H2O (R05070, EC 4.2.1.9). Catalysed by dihydroxy-acid dehydratase: ilvD.
10. (S)-3-Methyl-2-oxopentanoic acid <=> L-Isoleucine. L-Isoleucine + 2-Oxoglutarate <=> (S)-3-Methyl-2-oxopentanoic acid + L-Glutamate (R02199, EC 2.6.1.42). Catalysed by branched-chain amino acid aminotransferase: IPT68_06765, IPT68_26195.

[Reaction sequence 2]
1. 5-Phospho-alpha-D-ribose 1-diphosphate <=> 1-(5-Phospho-D-ribosyl)-ATP. 1-(5-Phospho-D-ribosyl)-ATP + Diphosphate <=> ATP + 5-Phospho-alpha-D-ribose 1-diphosphate (R01071, EC 2.4.2.17). Catalysed by ATP phosphoribosyltransferase: IPT68_06280.
2. 1-(5-Phospho-D-ribosyl)-ATP <=> Phosphoribosyl-AMP. 1-(5-Phospho-D-ribosyl)-ATP + H2O <=> Phosphoribosyl-AMP + Diphosphate (R04035, EC 3.6.1.31). Catalysed by phosphoribosyl-ATP pyrophosphohydrolase: IPT68_06285.
3. Phosphoribosyl-AMP <=> 5-(5-Phospho-D-ribosylaminoformimino)-1-(5-phosphoribosyl)-imidazole-4-carboxamide. Phosphoribosyl-AMP + H2O <=> 5-(5-Phospho-D-ribosylaminoformimino)-1-(5-phosphoribosyl)-imidazole-4-carboxamide (R04037, EC 3.5.4.19). Catalysed by phosphoribosyl-AMP cyclohydrolase: hisI (IPT68_09560).
4. 5-(5-Phospho-D-ribosylaminoformimino)-1-(5-phosphoribosyl)-imidazole-4-carboxamide <=> N-(5'-Phospho-D-1'-ribulosylformimino)-5-amino-1-(5''-phospho-D-ribosyl)-4-imidazolecarboxamide (R04640, EC 5.3.1.16). Catalysed by phosphoribosyl isomerase A: priA (IPT68_09580).
5. N-(5'-Phospho-D-1'-ribulosylformimino)-5-amino-1-(5''-phospho-D-ribosyl)-4-imidazolecarboxamide <=> D-erythro-1-(Imidazol-4-yl)glycerol 3-phosphate. N-(5'-Phospho-D-1'-ribulosylformimino)-5-amino-1-(5''-phospho-D-ribosyl)-4-imidazolecarboxamide + L-Glutamine <=> D-erythro-1-(Imidazol-4-yl)glycerol 3-phosphate + 1-(5'-Phosphoribosyl)-5-amino-4-imidazolecarboxamide + L-Glutamate (R04558, EC 4.3.2.10). Catalysed by imidazole glycerol-phosphate synthase subunit HisF: hisF (IPT68_09570); imidazole glycerol-phosphate synthase subunit HisH: hisH (IPT68_09585).
6. D-erythro-1-(Imidazol-4-yl)glycerol 3-phosphate <=> 3-(Imidazol-4-yl)-2-oxopropyl phosphate. D-erythro-1-(Imidazol-4-yl)glycerol 3-phosphate <=> 3-(Imidazol-4-yl)-2-oxopropyl phosphate + H2O (R03457, EC 4.2.1.19). Catalysed by imidazoleglycerol-phosphate dehydratase: hisB (IPT68_09595).
7. 3-(Imidazol-4-yl)-2-oxopropyl phosphate <=> L-Histidinol phosphate. L-Histidinol phosphate + 2-Oxoglutarate <=> 3-(Imidazol-4-yl)-2-oxopropyl phosphate + L-Glutamate (R03243, EC 2.6.1.9). Catalysed by histidinol-phosphate aminotransferase: IPT68_08580, IPT68_09600, hisC (IPT68_18135).
8. L-Histidinol phosphate <=> L-Histidinol. L-Histidinol phosphate + H2O <=> L-Histidinol + Orthophosphate (R03013, EC 3.1.3.15). Catalysed by histidinol-phosphatase: hisN (IPT68_24015).
9. L-Histidinol <=> L-Histidinal. L-Histidinol + NAD+ <=> L-Histidinal + NADH + H+ (R03012, EC 1.1.1.23). Catalysed by histidinol dehydrogenase: hisD (IPT68_09605).
10. L-Histidinal <=> L-Histidine. L-Histidinal + H2O + NAD+ <=> L-Histidine + NADH + H+ (R01163, EC 1.1.1.23). Catalysed by histidinol dehydrogenase: hisD.

[Reaction sequence 3]
1. D-Glyceraldehyde 3-phosphate + Pyruvate <=> 1-Deoxy-D-xylulose 5-phosphate. Pyruvate + D-Glyceraldehyde 3-phosphate <=> 1-Deoxy-D-xylulose 5-phosphate + CO2 (R05636, EC 2.2.1.7). Catalysed by 1-deoxy-D-xylulose-5-phosphate synthase: IPT68_28220, IPT68_31740.
2. 1-Deoxy-D-xylulose 5-phosphate <=> 2-C-Methyl-D-erythritol 4-phosphate. 2-C-Methyl-D-erythritol 4-phosphate + NADP+ <=> 1-Deoxy-D-xylulose 5-phosphate + NADPH + H+ (R05688, EC 1.1.1.267). Catalysed by 1-deoxy-D-xylulose-5-phosphate reductoisomerase: IPT68_27020.
3. 2-C-Methyl-D-erythritol 4-phosphate <=> 4-(Cytidine 5'-diphospho)-2-C-methyl-D-erythritol. 2-C-Methyl-D-erythritol 4-phosphate + CTP <=> 4-(Cytidine 5'-diphospho)-2-C-methyl-D-erythritol + Diphosphate (R05633, EC 2.7.7.60). Catalysed by 2-C-methyl-D-erythritol 4-phosphate cytidylyltransferase: IPT68_16680.
4. 4-(Cytidine 5'-diphospho)-2-C-methyl-D-erythritol <=> 2-Phospho-4-(cytidine 5'-diphospho)-2-C-methyl-D-erythritol. 4-(Cytidine 5'-diphospho)-2-C-methyl-D-erythritol + ATP <=> 2-Phospho-4-(cytidine 5'-diphospho)-2-C-methyl-D-erythritol + ADP (R05634, EC 2.7.1.148). Catalysed by 4-diphosphocytidyl-2-C-methyl-D-erythritol kinase: IPT68_15290.
5. 2-Phospho-4-(cytidine 5'-diphospho)-2-C-methyl-D-erythritol <=> 2-C-Methyl-D-erythritol 2,4-cyclodiphosphate. 2-Phospho-4-(cytidine 5'-diphospho)-2-C-methyl-D-erythritol <=> 2-C-Methyl-D-erythritol 2,4-cyclodiphosphate + CMP (R05637, EC 4.6.1.12). Catalysed by 2-C-methyl-D-erythritol 2,4-cyclodiphosphate synthase: IPT68_16675.
6. 2-C-Methyl-D-erythritol 2,4-cyclodiphosphate <=> 1-Hydroxy-2-methyl-2-butenyl 4-diphosphate. 2-C-Methyl-D-erythritol 2,4-cyclodiphosphate + 2 Reduced ferredoxin <=> 1-Hydroxy-2-methyl-2-butenyl 4-diphosphate + H2O + 2 Oxidized ferredoxin (R08689, EC 1.17.7.1). Catalysed by (E)-4-hydroxy-3-methylbut-2-enyl-diphosphate synthase: ispG (IPT68_27030), ispG (IPT68_31735). Alternatively: 1-Hydroxy-2-methyl-2-butenyl 4-diphosphate + H2O + Oxidized flavodoxin <=> 2-C-Methyl-D-erythritol 2,4-cyclodiphosphate + Reduced flavodoxin (R10859, EC 1.17.7.3). Catalysed by (E)-4-hydroxy-3-methylbut-2-enyl-diphosphate synthase: ispG.
7. 1-Hydroxy-2-methyl-2-butenyl 4-diphosphate <=> Isopentenyl diphosphate. 1-Hydroxy-2-methyl-2-butenyl 4-diphosphate + 2 Reduced ferredoxin + 2 H+ <=> Isopentenyl diphosphate + 2 Oxidized ferredoxin + H2O (R05884, EC 1.17.7.4). Catalysed by 4-hydroxy-3-methylbut-2-en-1-yl diphosphate reductase: IPT68_23295.
8. Isopentenyl diphosphate <=> Dimethylallyl diphosphate (R01123, EC 5.3.3.2). Catalysed by isopentenyl-diphosphate Delta-isomerase: idi (IPT68_31650).

[Reaction sequence 4]
1. L-Glutamyl-tRNA(Glu) <=> (S)-4-Amino-5-oxopentanoate. L-Glutamyl-tRNA(Glu) + NADPH + H+ <=> (S)-4-Amino-5-oxopentanoate + tRNA(Glu) + NADP+ (R04109, EC 1.2.1.70). Catalysed by glutamyl-tRNA reductase: IPT68_20650.
2. (S)-4-Amino-5-oxopentanoate <=> 5-Aminolevulinate. 5-Aminolevulinate <=> (S)-4-Amino-5-oxopentanoate (R02272, EC 5.4.3.8). Catalysed by glutamate-1-semialdehyde 2,1-aminomutase: hemL (IPT68_20800).
3. 5-Aminolevulinate <=> Porphobilinogen. 2 5-Aminolevulinate <=> Porphobilinogen + 2 H2O (R00036, EC 4.2.1.24). Catalysed by porphobilinogen synthase: hemB (IPT68_20665).
4. Porphobilinogen <=> Hydroxymethylbilane. 4 Porphobilinogen + H2O <=> Hydroxymethylbilane + 4 Ammonia (R00084, EC 2.5.1.61). Catalysed by hydroxymethylbilane synthase: hemC (IPT68_02760), hemC (IPT68_20655).
5. Hydroxymethylbilane <=> Uroporphyrinogen III. Hydroxymethylbilane <=> Uroporphyrinogen III + H2O (R03165, EC 4.2.1.75). Catalysed by uroporphyrinogen-III synthase: IPT68_14345; uroporphyrinogen III methyltransferase / synthase: IPT68_20660.
6. Uroporphyrinogen III <=> Precorrin 2. 2 S-Adenosyl-L-methionine + Uroporphyrinogen III <=> 2 S-Adenosyl-L-homocysteine + Precorrin 2 (R03194, EC 2.1.1.107). Catalysed by uroporphyrin-III C-methyltransferase / precorrin-2 dehydrogenase / sirohydrochlorin ferrochelatase: cobA (IPT68_06825); uroporphyrinogen III methyltransferase / synthase: IPT68_20660.
7. Precorrin 2 <=> Sirohydrochlorin. Precorrin 2 + NAD+ <=> Sirohydrochlorin + NADH + H+ (R03947, EC 1.3.1.76). Catalysed by uroporphyrin-III C-methyltransferase / precorrin-2 dehydrogenase / sirohydrochlorin ferrochelatase: cobA.
8. Sirohydrochlorin <=> Siroheme. Siroheme + 2 H+ <=> Fe2+ + Sirohydrochlorin (R02864, EC 4.99.1.4). Catalysed by uroporphyrin-III C-methyltransferase / precorrin-2 dehydrogenase / sirohydrochlorin ferrochelatase: cobA.

[Reaction sequence 5]
1. L-Aspartate <=> 4-Phospho-L-aspartate. ATP + L-Aspartate <=> ADP + 4-Phospho-L-aspartate (R00480, EC 2.7.2.4). Catalysed by aspartate kinase: IPT68_19685.
2. 4-Phospho-L-aspartate <=> L-Aspartate 4-semialdehyde. L-Aspartate 4-semialdehyde + Orthophosphate + NADP+ <=> 4-Phospho-L-aspartate + NADPH + H+ (R02291, EC 1.2.1.11). Catalysed by aspartate-semialdehyde dehydrogenase: IPT68_12895, IPT68_19690.
3. L-Aspartate 4-semialdehyde <=> L-Homoserine. L-Homoserine + NAD+ <=> L-Aspartate 4-semialdehyde + NADH + H+ (R01773, EC 1.1.1.3). Catalysed by homoserine dehydrogenase: IPT68_25380. Alternatively: L-Homoserine + NADP+ <=> L-Aspartate 4-semialdehyde + NADPH + H+ (R01775, EC 1.1.1.3). Catalysed by homoserine dehydrogenase: IPT68_25380.
4. L-Homoserine <=> O-Phospho-L-homoserine. ATP + L-Homoserine <=> ADP + O-Phospho-L-homoserine (R01771, EC 2.7.1.39). Catalysed by homoserine kinase: IPT68_25390.
5. O-Phospho-L-homoserine <=> L-Threonine. O-Phospho-L-homoserine + H2O <=> L-Threonine + Orthophosphate (R01466, EC 4.2.3.1). Catalysed by threonine synthase: IPT68_16525, IPT68_25385.

[Reaction sequence 6 (genes listed for only part of it)]
1. Geranylgeranyl diphosphate <=> Prephytoene diphosphate. 2 Geranylgeranyl diphosphate <=> Diphosphate + Prephytoene diphosphate (R02065, EC 2.5.1.32). Catalysed by 15-cis-phytoene synthase: IPT68_11660, hpnD (IPT68_31705).
2. Prephytoene diphosphate <=> 15-cis-Phytoene. Prephytoene diphosphate <=> Diphosphate + 15-cis-Phytoene (R04218, EC 2.5.1.32). Catalysed by 15-cis-phytoene synthase: IPT68_11660, hpnD.
3. 15-cis-Phytoene <=> 15,9'-dicis-Phytofluene. Reaction R09653.
4. 15,9'-dicis-Phytofluene <=> 9,15,9'-tricis-zeta-Carotene. Reaction R09654.
5. 9,15,9'-tricis-zeta-Carotene <=> 9,9'-dicis-zeta-Carotene. Reaction R09655.
6. 9,9'-dicis-zeta-Carotene <=> 7,9,9'-tricis-Neurosporene. Reaction R09656.
7. 7,9,9'-tricis-Neurosporene <=> 7,9,7',9'-tetracis-Lycopene. Reaction R09658.
8. 7,9,7',9'-tetracis-Lycopene <=> Lycopene. Reaction R07512.
9. From the product of step 2: 15-cis-Phytoene <=> all-trans-Phytofluene. 15-cis-Phytoene + Acceptor <=> all-trans-Phytofluene + Reduced acceptor (R09692, EC 1.3.99.28, 1.3.99.29, 1.3.99.31). Catalysed by phytoene desaturase: IPT68_11655.
10. all-trans-Phytofluene <=> all-trans-zeta-Carotene. all-trans-Phytofluene + Acceptor <=> all-trans-zeta-Carotene + Reduced acceptor (R04787, EC 1.3.99.28, 1.3.99.29, 1.3.99.31). Catalysed by phytoene desaturase: IPT68_11655.
11. all-trans-zeta-Carotene <=> all-trans-Neurosporene. all-trans-zeta-Carotene + Reduced acceptor + Oxygen <=> all-trans-Neurosporene + 2 H2O + Acceptor (R04798, EC 1.3.99.26, 1.3.99.28, 1.3.99.31). Catalysed by phytoene desaturase: IPT68_11655.
12. all-trans-Neurosporene <=> Lycopene. all-trans-Neurosporene + Reduced acceptor + Oxygen <=> Lycopene + Acceptor + 2 H2O (R04800, EC 1.3.99.26, 1.3.99.31). Catalysed by phytoene desaturase: IPT68_11655.

[Reaction sequence 7]
1. Ammonia <=> L-Glutamine. ATP + L-Glutamate + Ammonia <=> ADP + Orthophosphate + L-Glutamine (R00253, EC 6.3.1.2). Catalysed by glutamine synthetase: IPT68_07130, glnA (IPT68_10415), IPT68_10470, IPT68_10620, IPT68_31915.
2. L-Glutamine <=> Carbamoyl phosphate. 2 ATP + L-Glutamine + HCO3- + H2O <=> 2 ADP + Orthophosphate + L-Glutamate + Carbamoyl phosphate (R00575, EC 6.3.5.5). Catalysed by carbamoyl-phosphate synthase large subunit: carB (IPT68_06450); carbamoyl-phosphate synthase small subunit: carA (IPT68_06455).
3. Carbamoyl phosphate <=> L-Citrulline. Carbamoyl phosphate + L-Ornithine <=> Orthophosphate + L-Citrulline (R01398, EC 2.1.3.3). Catalysed by ornithine carbamoyltransferase: argF (IPT68_28065).
4. L-Citrulline <=> N-(L-Arginino)succinate. ATP + L-Citrulline + L-Aspartate <=> AMP + Diphosphate + N-(L-Arginino)succinate (R01954, EC 6.3.4.5). Catalysed by argininosuccinate synthase: IPT68_06915.
5. N-(L-Arginino)succinate <=> L-Arginine. N-(L-Arginino)succinate <=> Fumarate + L-Arginine (R01086, EC 4.3.2.1). Catalysed by argininosuccinate lyase: argH (IPT68_06910).
6. L-Arginine <=> CO2 + Ammonia. L-Arginine + 2 H2O <=> L-Ornithine + CO2 + 2 Ammonia (R13308, EC 3.5.3.27). Catalysed by arginine dihydrolase: IPT68_05250.

[Reaction sequence 8]
1. L-Valine <=> 3-Methyl-2-oxobutanoic acid. Reaction R01214 (IPT68_06765, IPT68_26195), as in step 5 of reaction sequence 1.
2. 3-Methyl-2-oxobutanoic acid <=> 2-Dehydropantoate. 5,10-Methylenetetrahydrofolate + 3-Methyl-2-oxobutanoic acid + H2O <=> Tetrahydrofolate + 2-Dehydropantoate (R01226, EC 2.1.2.11). Catalysed by 3-methyl-2-oxobutanoate hydroxymethyltransferase: panB (IPT68_10665).
3. 2-Dehydropantoate <=> (R)-Pantoate. (R)-Pantoate + NADP+ <=> 2-Dehydropantoate + NADPH + H+ (R02472, EC 1.1.1.169). Catalysed by 2-dehydropantoate 2-reductase: IPT68_11250, IPT68_30745.
4. New starting compound: L-Aspartate <=> beta-Alanine. L-Aspartate <=> beta-Alanine + CO2 (R00489, EC 4.1.1.11, 4.1.1.15). Catalysed by aspartate 1-decarboxylase: IPT68_32400; glutamate decarboxylase: IPT68_32080.
5. (R)-Pantoate + beta-Alanine <=> Pantothenate. ATP + (R)-Pantoate + beta-Alanine <=> AMP + Diphosphate + Pantothenate (R02473, EC 6.3.2.1). Catalysed by pantoate--beta-alanine ligase: IPT68_20370.

[Reaction sequence 9]
1. 3-Methyl-2-oxobutanoic acid + Acetyl-CoA <=> alpha-Isopropylmalate. alpha-Isopropylmalate + CoA <=> Acetyl-CoA + 3-Methyl-2-oxobutanoic acid + H2O (R01213, EC 2.3.3.13). Catalysed by 2-isopropylmalate synthase: leuA (IPT68_12130), IPT68_26230.
2. alpha-Isopropylmalate <=> (2R,3S)-3-Isopropylmalate. alpha-Isopropylmalate <=> 2-Isopropylmaleate + H2O (R03968, EC 4.2.1.33). Catalysed by 3-isopropylmalate/(R)-2-methylmalate dehydratase large subunit: leuC (IPT68_26395); 3-isopropylmalate/(R)-2-methylmalate dehydratase small subunit: leuD (IPT68_26400). Then: (2R,3S)-3-Isopropylmalate <=> 2-Isopropylmaleate + H2O (R04001, EC 4.2.1.33). Catalysed by 3-isopropylmalate/(R)-2-methylmalate dehydratase large subunit: leuC; 3-isopropylmalate/(R)-2-methylmalate dehydratase small subunit: leuD.
3. (2R,3S)-3-Isopropylmalate => 4-Methyl-2-oxopentanoate. (2R,3S)-3-Isopropylmalate + NAD+ <=> (2S)-2-Isopropyl-3-oxosuccinate + NADH + H+ (R04426, EC 1.1.1.85). Catalysed by 3-isopropylmalate dehydrogenase: IPT68_26190. Then: 4-Methyl-2-oxopentanoate + CO2 <=> (2S)-2-Isopropyl-3-oxosuccinate (R01652). Non-enzymatic.

[Reaction sequence 10]
1. Dimethylallyl diphosphate + Isopentenyl diphosphate <=> Geranyl diphosphate. Dimethylallyl diphosphate + Isopentenyl diphosphate <=> Diphosphate + Geranyl diphosphate (R01658, EC 2.5.1.1). Catalysed by geranylgeranyl diphosphate synthase, type I: IPT68_11650, IPT68_24235, IPT68_31715.
2. Geranyl diphosphate + Isopentenyl diphosphate <=> trans,trans-Farnesyl diphosphate. Geranyl diphosphate + Isopentenyl diphosphate <=> Diphosphate + trans,trans-Farnesyl diphosphate (R02003, EC 2.5.1.10). Catalysed by geranylgeranyl diphosphate synthase, type I: IPT68_11650, IPT68_24235, IPT68_31715.
3. trans,trans-Farnesyl diphosphate + Isopentenyl diphosphate <=> Geranylgeranyl diphosphate. trans,trans-Farnesyl diphosphate + Isopentenyl diphosphate <=> Diphosphate + Geranylgeranyl diphosphate (R02061, EC 2.5.1.29). Catalysed by geranylgeranyl diphosphate synthase, type I: IPT68_11650, IPT68_24235, IPT68_31715.

[Reaction sequence 11 (genes listed for only part of it)]
1. L-Glutamate <=> L-Glutamyl-tRNA(Glu). tRNA(Glu) + L-Glutamate + ATP <=> L-Glutamyl-tRNA(Glu) + Diphosphate + AMP (R05578, EC 6.1.1.17). Catalysed by glutamyl-tRNA synthetase: IPT68_26345.
2. L-Glutamyl-tRNA(Glu) <=> (S)-4-Amino-5-oxopentanoate. Reaction R04109 (IPT68_20650), as in step 1 of reaction sequence 4.
3. (S)-4-Amino-5-oxopentanoate <=> 5-Aminolevulinate. Reaction R02272 (hemL), as in step 2 of reaction sequence 4.
4. 5-Aminolevulinate <=> Porphobilinogen. Reaction R00036 (hemB), as in step 3 of reaction sequence 4.
5. Porphobilinogen <=> Hydroxymethylbilane. Reaction R00084 (hemC), as in step 4 of reaction sequence 4.
6. Hydroxymethylbilane <=> Uroporphyrinogen III. Reaction R03165 (IPT68_14345, IPT68_20660), as in step 5 of reaction sequence 4.
7. Uroporphyrinogen III <=> Coproporphyrinogen III. Uroporphyrinogen III <=> Coproporphyrinogen III + 4 CO2 (R03197, EC 4.1.1.37). Catalysed by uroporphyrinogen decarboxylase: hemE (IPT68_28305).
8. Coproporphyrinogen III <=> Protoporphyrinogen IX. Reaction R03220 or R06895.
9. Protoporphyrinogen IX <=> Protoporphyrin. Protoporphyrinogen IX + 3 Oxygen <=> Protoporphyrin + 3 Hydrogen peroxide (R03222, EC 1.3.3.4). Catalysed by protoporphyrinogen/coproporphyrinogen III oxidase: hemG (IPT68_28330).
10. Protoporphyrin <=> Heme. Protoporphyrin + Fe2+ <=> Heme + 2 H+ (R00310, EC 4.98.1.1). Catalysed by protoporphyrin/coproporphyrin ferrochelatase: IPT68_27750.

[Reaction sequence 12 (genes listed for only part of it)]
1. L-Aspartate <=> 4-Phospho-L-aspartate. Reaction R00480 (IPT68_19685), as in step 1 of reaction sequence 5.
2. 4-Phospho-L-aspartate <=> L-Aspartate 4-semialdehyde. Reaction R02291 (IPT68_12895, IPT68_19690), as in step 2 of reaction sequence 5.
3. L-Aspartate 4-semialdehyde <=> (2S,4S)-4-Hydroxy-2,3,4,5-tetrahydrodipicolinate. L-Aspartate 4-semialdehyde + Pyruvate <=> (2S,4S)-4-Hydroxy-2,3,4,5-tetrahydrodipicolinate + H2O (R10147, EC 4.3.3.7). Catalysed by 4-hydroxy-tetrahydrodipicolinate synthase: dapA (IPT68_08805), IPT68_12115, dapA (IPT68_27235).
4. (2S,4S)-4-Hydroxy-2,3,4,5-tetrahydrodipicolinate <=> 2,3,4,5-Tetrahydrodipicolinate. 2,3,4,5-Tetrahydrodipicolinate + NAD+ + H2O <=> (2S,4S)-4-Hydroxy-2,3,4,5-tetrahydrodipicolinate + NADH + H+ (R04198, EC 1.17.1.8). Catalysed by 4-hydroxy-tetrahydrodipicolinate reductase: IPT68_27210. Alternatively: 2,3,4,5-Tetrahydrodipicolinate + NADP+ + H2O <=> (2S,4S)-4-Hydroxy-2,3,4,5-tetrahydrodipicolinate + NADPH + H+ (R04199, EC 1.17.1.8). Catalysed by 4-hydroxy-tetrahydrodipicolinate reductase: IPT68_27210.
5. 2,3,4,5-Tetrahydrodipicolinate <=> LL-2,6-Diaminoheptanedioate. Reaction R07613.
6. LL-2,6-Diaminoheptanedioate <=> meso-2,6-Diaminoheptanedioate (R02735, EC 5.1.1.7). Catalysed by diaminopimelate epimerase: IPT68_27470.
7. meso-2,6-Diaminoheptanedioate <=> L-Lysine. meso-2,6-Diaminoheptanedioate <=> L-Lysine + CO2 (R00451, EC 4.1.1.20). Catalysed by diaminopimelate decarboxylase: IPT68_14865, lysA (IPT68_25375).

[Reaction sequence 13 (genes listed for only part of it)]
1. Phosphoenolpyruvate + D-Erythrose 4-phosphate <=> 2-Dehydro-3-deoxy-D-arabino-heptonate 7-phosphate. Phosphoenolpyruvate + D-Erythrose 4-phosphate + H2O <=> 2-Dehydro-3-deoxy-D-arabino-heptonate 7-phosphate + Orthophosphate (R01826, EC 2.5.1.54). Catalysed by 3-deoxy-7-phosphoheptulonate synthase: IPT68_09935.
2. 2-Dehydro-3-deoxy-D-arabino-heptonate 7-phosphate <=> 3-Dehydroquinate. 2-Dehydro-3-deoxy-D-arabino-heptonate 7-phosphate <=> 3-Dehydroquinate + Orthophosphate (R03083, EC 4.2.3.4). Catalysed by 3-dehydroquinate synthase: IPT68_06505.
3. 3-Dehydroquinate <=> 3-Dehydroshikimate. 3-Dehydroquinate <=> 3-Dehydroshikimate + H2O (R03084, EC 4.2.1.10). Catalysed by 3-dehydroquinate dehydratase II: aroQ (IPT68_09065).
4. 3-Dehydroshikimate <=> Shikimate. Reaction R02413.
5. Shikimate <=> Shikimate 3-phosphate. ATP + Shikimate <=> ADP + Shikimate 3-phosphate (R02412, EC 2.7.1.71). Catalysed by shikimate kinase: IPT68_06510.
6. Shikimate 3-phosphate <=> 5-O-(1-Carboxyvinyl)-3-phosphoshikimate. Phosphoenolpyruvate + Shikimate 3-phosphate <=> Orthophosphate + 5-O-(1-Carboxyvinyl)-3-phosphoshikimate (R03460, EC 2.5.1.19). Catalysed by 3-phosphoshikimate 1-carboxyvinyltransferase: aroA (IPT68_24035).
7. 5-O-(1-Carboxyvinyl)-3-phosphoshikimate <=> Chorismate. 5-O-(1-Carboxyvinyl)-3-phosphoshikimate <=> Chorismate + Orthophosphate (R01714, EC 4.2.3.5). Catalysed by chorismate synthase: aroC (IPT68_06515).

[Reaction sequence 14]
1. Chorismate <=> Anthranilate. Chorismate + Ammonia <=> Anthranilate + Pyruvate + H2O (R00985, EC 4.1.3.27). Catalysed by anthranilate synthase component I: IPT68_09555. Alternatively: Chorismate + L-Glutamine <=> Anthranilate + Pyruvate + L-Glutamate (R00986, EC 4.1.3.27). Catalysed by anthranilate synthase component I: IPT68_09555.
2. Anthranilate <=> N-(5-Phospho-D-ribosyl)anthranilate. N-(5-Phospho-D-ribosyl)anthranilate + Diphosphate <=> Anthranilate + 5-Phospho-alpha-D-ribose 1-diphosphate (R01073, EC 2.4.2.18). Catalysed by anthranilate phosphoribosyltransferase: trpD (IPT68_10090).
3. N-(5-Phospho-D-ribosyl)anthranilate <=> 1-(2-Carboxyphenylamino)-1-deoxy-D-ribulose 5-phosphate (R03509, EC 5.3.1.24). Catalysed by phosphoribosyl isomerase A: priA.
4. 1-(2-Carboxyphenylamino)-1-deoxy-D-ribulose 5-phosphate <=> Indoleglycerol phosphate. 1-(2-Carboxyphenylamino)-1-deoxy-D-ribulose 5-phosphate <=> Indoleglycerol phosphate + CO2 + H2O (R03508, EC 4.1.1.48). Catalysed by indole-3-glycerol phosphate synthase: trpC (IPT68_09535).
5. Indoleglycerol phosphate <=> L-Tryptophan. L-Serine + Indoleglycerol phosphate <=> L-Tryptophan + D-Glyceraldehyde 3-phosphate + H2O (R02722, EC 4.2.1.20). Catalysed by tryptophan synthase alpha chain: IPT68_09520; tryptophan synthase beta chain: trpB (IPT68_09525).

[Reaction sequence 15 (genes listed for only part of it)]
1. GTP <=> 2,5-Diamino-6-(5-phospho-D-ribosylamino)pyrimidin-4(3H)-one. GTP + 4 H2O <=> Formate + 2,5-Diamino-6-(5-phospho-D-ribosylamino)pyrimidin-4(3H)-one + 2 Orthophosphate (R00425, EC 3.5.4.25). Catalysed by GTP cyclohydrolase II: IPT68_17420, ribA (IPT68_31090); 3,4-dihydroxy 2-butanone 4-phosphate synthase / GTP cyclohydrolase II: IPT68_06295.
2. 2,5-Diamino-6-(5-phospho-D-ribosylamino)pyrimidin-4(3H)-one <=> 5-Amino-6-(5'-phosphoribosylamino)uracil. Reaction R03459.
3. 5-Amino-6-(5'-phosphoribosylamino)uracil <=> 5-Amino-6-(5'-phospho-D-ribitylamino)uracil. Reaction R03458.
4. 5-Amino-6-(5'-phospho-D-ribitylamino)uracil <=> 5-Amino-6-(1-D-ribitylamino)uracil. Reaction R07280.
5. New starting compound: D-Ribulose 5-phosphate <=> L-3,4-Dihydroxybutan-2-one 4-phosphate. D-Ribulose 5-phosphate <=> L-3,4-Dihydroxybutan-2-one 4-phosphate + Formate (R07281, EC 4.1.99.12). Catalysed by 3,4-dihydroxy 2-butanone 4-phosphate synthase / GTP cyclohydrolase II: IPT68_06295.
6. 5-Amino-6-(1-D-ribitylamino)uracil + L-3,4-Dihydroxybutan-2-one 4-phosphate <=> 6,7-Dimethyl-8-(D-ribityl)lumazine. 5-Amino-6-(1-D-ribitylamino)uracil + L-3,4-Dihydroxybutan-2-one 4-phosphate <=> 6,7-Dimethyl-8-(D-ribityl)lumazine + 2 H2O + Orthophosphate (R04457, EC 2.5.1.78). Catalysed by 6,7-dimethyl-8-ribityllumazine synthase: IPT68_06290.
7. 6,7-Dimethyl-8-(D-ribityl)lumazine <=> Riboflavin. 2 6,7-Dimethyl-8-(D-ribityl)lumazine <=> Riboflavin + 5-Amino-6-(1-D-ribitylamino)uracil (R00066, EC 2.5.1.9). Catalysed by riboflavin synthase: IPT68_06305.
8. Riboflavin <=> FMN. ATP + Riboflavin <=> ADP + FMN (R00549, EC 2.7.1.26). Catalysed by riboflavin kinase / FMN adenylyltransferase: IPT68_01735, IPT68_27105.
9. FMN <=> FAD. ATP + FMN <=> Diphosphate + FAD (R00161, EC 2.7.7.2). Catalysed by riboflavin kinase / FMN adenylyltransferase: IPT68_01735, IPT68_27105.

[Reaction sequence 16 (genes listed for only part of it)]
1. Acetyl-CoA + Oxaloacetate <=> Citrate. Citrate + CoA <=> Acetyl-CoA + H2O + Oxaloacetate (R00351, EC 2.3.3.1). Catalysed by citrate synthase: IPT68_13325, IPT68_16195, IPT68_27645, IPT68_27650.
2. Citrate <=> cis-Aconitate. Citrate <=> cis-Aconitate + H2O (R01325, EC 4.2.1.3). Catalysed by aconitate hydratase: acnA (IPT68_28175).
3. cis-Aconitate <=> Isocitrate. Isocitrate <=> cis-Aconitate + H2O (R01900, EC 4.2.1.3). Catalysed by aconitate hydratase: acnA.
4. Isocitrate <=> Glyoxylate. Reaction R00479.
5. Acetyl-CoA + Glyoxylate <=> (S)-Malate. (S)-Malate + CoA <=> Acetyl-CoA + H2O + Glyoxylate (R00472, EC 2.3.3.9). Catalysed by malate synthase: IPT68_29775.
6. (S)-Malate <=> Oxaloacetate. (S)-Malate + NAD+ <=> Oxaloacetate + NADH + H+ (R00342, EC 1.1.1.37). Catalysed by malate dehydrogenase: IPT68_22085.

[Reaction sequence 17 (genes listed for only part of it)]
1. D-Glucose 1-phosphate <=> ADP-glucose. ATP + D-Glucose 1-phosphate <=> Diphosphate + ADP-glucose (R00948, EC 2.7.7.27). Catalysed by glucose-1-phosphate adenylyltransferase: glgC (IPT68_32440).
2. ADP-glucose <=> Amylose. Reaction R02421.
3. Amylose <=> Starch (R02110, EC 2.4.1.18). Catalysed by 1,4-alpha-glucan branching enzyme: glgB (IPT68_02815), glgB (IPT68_25785).
4. Starch <=> Maltodextrin. Starch + n H2O <=> (n+1) Maltodextrin (R11261, EC 3.2.1.68). Catalysed by isoamylase: glgX (IPT68_02785), glgX (IPT68_25845), glgX (IPT68_28605).
5. Maltodextrin <=> 1-alpha-D-[(1->4)-alpha-D-Glucosyl](n-1)-alpha-D-glucopyranoside (R01824, EC 5.4.99.15). Catalysed by (1->4)-alpha-D-glucan 1-alpha-D-glucosylmutase: treY (IPT68_28600).
6. 1-alpha-D-[(1->4)-alpha-D-Glucosyl](n-1)-alpha-D-glucopyranoside <=> alpha,alpha-Trehalose. 1-alpha-D-[(1->4)-alpha-D-Glucosyl](n-1)-alpha-D-glucopyranoside + H2O <=> alpha,alpha-Trehalose + Maltodextrin (R11256, EC 3.2.1.141). Catalysed by maltooligosyltrehalose trehalohydrolase: treZ (IPT68_28575).

[Reaction sequence 18]
1. Chorismate <=> Prephenate (R01715, EC 5.4.99.5). Catalysed by chorismate mutase: IPT68_09440; chorismate mutase: IPT68_21905; chorismate mutase: aroH (IPT68_07985).
2. Prephenate <=> Phenylpyruvate. Prephenate <=> Phenylpyruvate + H2O + CO2 (R01373, EC 4.2.1.51). Catalysed by prephenate dehydratase: pheA (IPT68_18030).
3. Phenylpyruvate <=> L-Phenylalanine. L-Phenylalanine + 2-Oxoglutarate <=> Phenylpyruvate + L-Glutamate (R00694, EC 2.6.1.1, 2.6.1.9). Catalysed by aspartate aminotransferase: IPT68_21350; histidinol-phosphate aminotransferase: IPT68_08580, IPT68_09600, hisC.

[Reaction sequence 19 (genes listed for only part of it)]
1. dTDP-4-oxo-6-deoxy-D-glucose <=> dTDP-3,4-dioxo-2,6-dideoxy-D-glucose. dTDP-4-oxo-6-deoxy-D-glucose <=> dTDP-3,4-dioxo-2,6-dideoxy-D-glucose + H2O (R05518, EC 4.2.1.159). Catalysed by dTDP-4-dehydro-6-deoxy-alpha-D-glucopyranose 2,3-dehydratase: IPT68_29240.
2. dTDP-3,4-dioxo-2,6-dideoxy-D-glucose <=> dTDP-4-oxo-2,6-dideoxy-D-glucose. dTDP-3,4-dioxo-2,6-dideoxy-D-glucose + NADPH + H+ <=> dTDP-4-oxo-2,6-dideoxy-D-glucose + NADP+ (R05526, EC 1.1.1.384). Catalysed by dTDP-3,4-didehydro-2,6-dideoxy-alpha-D-glucose 3-reductase: IPT68_29235.
3. dTDP-4-oxo-2,6-dideoxy-D-glucose <=> dTDP-4-oxo-2,3,6-trideoxy-D-glucose. dTDP-4-oxo-2,6-dideoxy-D-glucose + Reduced ferredoxin + H+ <=> dTDP-4-oxo-2,3,6-trideoxy-D-glucose + H2O + Oxidized ferredoxin (R08930, EC 4.2.1.164). Catalysed by dTDP-4-dehydro-2,6-dideoxy-D-glucose 3-dehydratase: rfbH (IPT68_29250).
4. dTDP-4-oxo-2,3,6-trideoxy-D-glucose <=> dTDP-4-amino-2,3,4,6-tetradeoxy-D-glucose. Reaction R08931.
5. dTDP-4-amino-2,3,4,6-tetradeoxy-D-glucose <=> dTDP-D-forosamine. Reaction R08932.

[Reaction sequence 20 (genes listed for only part of it)]
1. L-Glutamate + L-Cysteine => gamma-L-Glutamyl-L-cysteine. ATP + L-Glutamate + L-Cysteine <=> ADP + Orthophosphate + gamma-L-Glutamyl-L-cysteine (R00894, EC 6.3.2.2). Catalysed by glutamate---cysteine ligase: egtA (IPT68_32705).
2. New starting compound: L-Histidine => Hercynine. L-Histidine + 3 S-Adenosyl-L-methionine + H+ <=> Hercynine + 3 S-Adenosyl-L-homocysteine (R01169, EC 2.1.1.44). Catalysed by L-histidine Nalpha-methyltransferase: egtD (IPT68_32685).
3. gamma-L-Glutamyl-L-cysteine + Hercynine => gamma-L-Glutamyl-S-(hercyn-2-yl)-L-cysteine S-oxide. Hercynine + gamma-L-Glutamyl-L-cysteine + Oxygen <=> gamma-L-Glutamyl-S-(hercyn-2-yl)-L-cysteine S-oxide + H2O (R11013, EC 1.14.99.50). Catalysed by gamma-glutamyl hercynylcysteine S-oxide synthase: IPT68_32700.
4. gamma-L-Glutamyl-S-(hercyn-2-yl)-L-cysteine S-oxide => S-(Hercyn-2-yl)-L-cysteine S-oxide. gamma-L-Glutamyl-S-(hercyn-2-yl)-L-cysteine S-oxide + H2O <=> S-(Hercyn-2-yl)-L-cysteine S-oxide + L-Glutamate (R11021, EC 3.5.1.118). Catalysed by gamma-glutamyl hercynylcysteine S-oxide hydrolase: egtC (IPT68_32695).
5. S-(Hercyn-2-yl)-L-cysteine S-oxide => Ergothioneine. Reaction R11023.

[Reaction sequence 21 (genes listed for only part of it)]
1. Malonyl-CoA <=> 2-Hydroxy-5-methyl-1-naphthoate. Reaction R11125.
2. 2-Hydroxy-5-methyl-1-naphthoate <=> 2,7-Dihydroxy-5-methyl-1-naphthoate. 2-Hydroxy-5-methyl-1-naphthoate + 2 Reduced ferredoxin + 2 H+ + Oxygen <=> 2,7-Dihydroxy-5-methyl-1-naphthoate + 2 Oxidized ferredoxin + H2O (R10796, EC 1.14.15.31). Catalysed by 2-hydroxy-5-methyl-1-naphthoate 7-hydroxylase: IPT68_16280.
3. 2,7-Dihydroxy-5-methyl-1-naphthoate <=> 2-Hydroxy-7-methoxy-5-methyl-1-naphthoate. S-Adenosyl-L-methionine + 2,7-Dihydroxy-5-methyl-1-naphthoate <=> S-Adenosyl-L-homocysteine + 2-Hydroxy-7-methoxy-5-methyl-1-naphthoate (R10963, EC 2.1.1.303). Catalysed by 2,7-dihydroxy-5-methyl-1-naphthoate 7-O-methyltransferase: IPT68_15470.
4. 2-Hydroxy-7-methoxy-5-methyl-1-naphthoate <=> 2-Hydroxy-7-methoxy-5-methyl-1-naphthoyl-CoA. Reaction R10771.

[Reaction sequence 22 (genes listed for only part of it)]
1. D-Glucose 1-phosphate <=> dTDP-glucose. dTTP + D-Glucose 1-phosphate <=> Diphosphate + dTDP-glucose (R02328, EC 2.7.7.24). Catalysed by glucose-1-phosphate thymidylyltransferase: IPT68_29265.
2. dTDP-glucose <=> dTDP-4-oxo-6-deoxy-D-glucose. dTDP-glucose <=> dTDP-4-oxo-6-deoxy-D-glucose + H2O (R06513, EC 4.2.1.46). Catalysed by dTDP-glucose 4,6-dehydratase: IPT68_05030, IPT68_05105, rfbB (IPT68_29260).
3. dTDP-4-oxo-6-deoxy-D-glucose <=> dTDP-4-dehydro-beta-L-rhamnose. Reaction R06514.
4. dTDP-4-dehydro-beta-L-rhamnose <=> dTDP-L-rhamnose. Reaction R02777.

[Reaction sequence 23]
1. Lycopene <=> gamma-Carotene (R05341, EC 5.5.1.19). Catalysed by lycopene beta-cyclase: IPT68_11610.
2. gamma-Carotene <=> beta-Carotene (R03824, EC 5.5.1.19). Catalysed by lycopene beta-cyclase: IPT68_11610.

This pathway is Biosynthesis of secondary metabolites - Streptomyces chromofuscus.
KEGG pathway schf01110
Class: Pathway map
